Pathway: Carotenoid biosynthesis - Prochlorococcus marinus NATL1A
KEGG pathway pme00906
Organism: Prochlorococcus marinus NATL1A (Prokaryotes > Bacteria > Cyanobacteriota > Prochlorococcus)
Projected from a reference pathway through KEGG orthologs, so not all of it need apply to this organism.
Class: Metabolism > Metabolism of terpenoids and polyketides

Lycopene biosynthesis, geranylgeranyl-PP => lycopene (module M00097, complete in this genome)
1. Geranylgeranyl diphosphate => Prephytoene diphosphate. 2 Geranylgeranyl diphosphate <=> Diphosphate + Prephytoene diphosphate (R02065, EC 2.5.1.32). Catalysed by 15-cis-phytoene synthase: crtB (NATL1_02151).
2. Prephytoene diphosphate => 15-cis-Phytoene. Prephytoene diphosphate <=> Diphosphate + 15-cis-Phytoene (R04218, EC 2.5.1.32). Catalysed by 15-cis-phytoene synthase: crtB.
3. 15-cis-Phytoene => 15,9'-dicis-Phytofluene. 15-cis-Phytoene + Plastoquinone <=> 15,9'-dicis-Phytofluene + Plastoquinol (R09653, EC 1.3.5.5). Catalysed by 15-cis-phytoene desaturase: pds (NATL1_02161).
4. 15,9'-dicis-Phytofluene => 9,15,9'-tricis-zeta-Carotene. 15,9'-dicis-Phytofluene + Plastoquinone <=> 9,15,9'-tricis-zeta-Carotene + Plastoquinol (R09654, EC 1.3.5.5). Catalysed by 15-cis-phytoene desaturase: pds.
5. 9,15,9'-tricis-zeta-Carotene <=> 9,9'-dicis-zeta-Carotene (R09655, EC 5.2.1.12). Catalysed by zeta-carotene isomerase: NATL1_02201.
6. 9,9'-dicis-zeta-Carotene => 7,9,9'-tricis-Neurosporene. 9,9'-dicis-zeta-Carotene + Quinone <=> 7,9,9'-tricis-Neurosporene + Hydroquinone (R09656, EC 1.3.5.6). Catalysed by zeta-carotene desaturase: crtQ (NATL1_01891).
7. 7,9,9'-tricis-Neurosporene => 7,9,7',9'-tetracis-Lycopene. 7,9,9'-tricis-Neurosporene + Quinone <=> 7,9,7',9'-tetracis-Lycopene + Hydroquinone (R09658, EC 1.3.5.6). Catalysed by zeta-carotene desaturase: crtQ.
8. 7,9,7',9'-tetracis-Lycopene <=> Lycopene (R07512, EC 5.2.1.13). Catalysed by prolycopene isomerase: crtH (NATL1_14681).
9. From the product of step 2: 15-cis-Phytoene => all-trans-Phytofluene. Reaction R09692. No gene is listed for this step.
10. all-trans-Phytofluene => all-trans-zeta-Carotene. all-trans-Phytofluene + Acceptor <=> all-trans-zeta-Carotene + Reduced acceptor (R04787, EC 1.3.5.5). Catalysed by 15-cis-phytoene desaturase: pds.
11. all-trans-zeta-Carotene => all-trans-Neurosporene. all-trans-zeta-Carotene + Reduced acceptor + Oxygen <=> all-trans-Neurosporene + 2 H2O + Acceptor (R04798, EC 1.3.5.6). Catalysed by zeta-carotene desaturase: crtQ.
12. all-trans-Neurosporene => Lycopene. all-trans-Neurosporene + Reduced acceptor + Oxygen <=> Lycopene + Acceptor + 2 H2O (R04800, EC 1.3.5.6). Catalysed by zeta-carotene desaturase: crtQ.

Zeaxanthin biosynthesis, lycopene => beta-carotene => zeaxanthin (module M01045, complete in this genome)
1. Lycopene <=> gamma-Carotene (R05341, EC 5.5.1.19). Catalysed by lycopene beta-cyclase: NATL1_15221, NATL1_06951.
2. gamma-Carotene <=> beta-Carotene (R03824, EC 5.5.1.19). Catalysed by lycopene beta-cyclase: NATL1_15221, NATL1_06951.
3. beta-Carotene => beta-Cryptoxanthin. beta-Carotene + 2 Reduced ferredoxin + H+ + Oxygen <=> beta-Cryptoxanthin + 2 Oxidized ferredoxin + H2O (R07558, EC 1.14.13.-). Catalysed by beta-carotene hydroxylase: crtR (NATL1_03151).
4. beta-Cryptoxanthin => Zeaxanthin. beta-Cryptoxanthin + 2 Reduced ferredoxin + H+ + Oxygen <=> Zeaxanthin + 2 Oxidized ferredoxin + H2O (R07559, EC 1.14.13.-). Catalysed by beta-carotene hydroxylase: crtR.

Further reactions
* delta-Carotene <=> alpha-Carotene (R06962, EC 5.5.1.19). Catalysed by lycopene beta-cyclase: NATL1_15221, NATL1_06951.
* Prephytoene diphosphate => 15-cis-Phytoene. Prephytoene diphosphate <=> all-trans-Phytoene + Diphosphate (R07270, EC 2.5.1.32). Catalysed by 15-cis-phytoene synthase: crtB.
* 15-cis-Phytoene => all-trans-Phytofluene. all-trans-Phytoene + Acceptor <=> all-trans-Phytofluene + Reduced acceptor (R04786, EC 1.3.5.5). Catalysed by 15-cis-phytoene desaturase: pds.
* all-trans-Neurosporene <=> beta-Zeacarotene (R04801, EC 5.5.1.19). Catalysed by lycopene beta-cyclase: NATL1_15221, NATL1_06951.
* beta-Zeacarotene <=> 7,8-Dihydro-beta-carotene (R07856, EC 5.5.1.19). Catalysed by lycopene beta-cyclase: NATL1_15221, NATL1_06951.
* (2'S)-Deoxymyxol 2'-alpha-L-fucoside <=> (3R,2'S)-Myxol 2'-alpha-L-fucoside (R07556, EC 1.14.13.-). Catalysed by beta-carotene hydroxylase: crtR.
* (2'S)-Deoxymyxol 2'-(2,4-di-O-methyl-alpha-L-fucoside) <=> (3R,2'S)-Myxol 2'-(2,4-di-O-methyl-alpha-L-fucoside) (R07554, EC 1.14.13.-). Catalysed by beta-carotene hydroxylase: crtR.
* Echinenone => 3'-Hydroxyechinenone. Echinenone + 2 Reduced ferredoxin + H+ + Oxygen <=> 3'-Hydroxyechinenone + 2 Oxidized ferredoxin + H2O (R07561, EC 1.14.13.-). Catalysed by beta-carotene hydroxylase: crtR.

Modules complete in this genome
* Lycopene biosynthesis, geranylgeranyl-PP => lycopene (M00097)
* Zeaxanthin biosynthesis, lycopene => beta-carotene => zeaxanthin (M01045)
